L-lysine biosynthesis V in an organism or community that the file does not name
Subsystem of BPE_RA8 (Devlin-Moyer/macaw), a genome-scale metabolic model of an organism or community that the file does not name. It holds 3 reactions and 9 genes.

1. alpha-aminoadipate aminotransferase;L-2-aminoadipate aminotransferase;2-aminoadipate-2-oxoglutarate aminotransferase (2-AMINOADIPATE-AMINOTRANSFERASE-RXN), EC 2.6.1.39
   2-oxoglutarate + L-2-aminoadipate ⇌ 2-oxoadipate + L-glutamate  (system)
   Genes: BP0412 or BP0559 or BP2292 or BP2580 or BP2599 or BP3156 or BP3685

2. [LysW]-L-L-2-aminoadipate 6-kinase;[LysW]-L-2-aminoadipate 6-kinase;[LysW]-L-2aminoadipate 6-kinase (RXN-5182)
   ATP + C-terminal-L-glutamyl-gamma-L-alpha-aminoadipate(3-) → ADP + C-terminal-L-glutamyl-gamma-L-alpha-aminoadipate 6-phosphate(4-)  (system)
   Genes: BP0383

3. [LysW]-L-2-aminoadipate 6-phosphate reductase (RXN-5183)
   C-terminal-L-glutamyl-gamma-L-alpha-aminoadipate 6-phosphate(4-) + NADPH + H+ → C-terminal-L-glutamyl-gamma-L-alpha-aminoadipate semialdehyde(2-) + NADP+ + phosphate  (system)
   Genes: BP2960

Genes: BP2960, BP0412, BP0559, BP2292, BP2580, BP2599, BP3156, BP3685, BP0383